One subsystem of AGORA2 Escherichia coli KTE22, a genome-scale metabolic model of Escherichia coli KTE22, version 2.01: 21 reactions and 38 genes.

reaction | equation | compartment | EC | gene rule | PMID
Hexosaminidase | N,N-diacetylchitobiose + H2O <-> 2 N-acetyl-D-glucosamine | cytosol | 3.2.1.52 | WP_000529300.1 | -
UDPglucosamine 4-epimerase | UDP-glucosamine <-> UDP-galactosamine | cytosol | - | WEA_RS21355 or WP_001265445.1 | -
Hexokinase (D-Glucosamine:ATP) | ATP + D-Glucosamine -> ADP + D-Glucosamine 6-phosphate + H+ | cytosol | 2.7.1.1, 2.7.1.8 | WEA_RS14155 or WP_001207098.1 | -
Glucosamine-6-Phosphate Deaminase | D-Glucosamine 6-phosphate + H2O -> D-Fructose 6-phosphate + Ammonium | cytosol | 3.5.99.6 | WP_000766886.1 or WEA_RS21705 or WP_001237072.1 | -
Glutamine-Fructose-6-Phosphate Transaminase | D-Fructose 6-phosphate + L-glutamine -> D-Glucosamine 6-phosphate + L-glutamate | cytosol | 2.6.1.16 | 1169341.3.3835.peg | -
Phosphoacetylglucosamine Mutase | N-acetyl-D-glucosamine 6-phosphate(2-) <-> N-Acetyl-D-glucosamine 1-phosphate | cytosol | 5.4.2.3 | WP_000816471.1 or WP_000090651.1 or WEA_RS01735 | -
UDP-N-Acetylglucosamine Diphosphorylase | N-Acetyl-D-glucosamine 1-phosphate + H+ + UTP -> Diphosphate + UDP-N-acetyl-alpha-D-glucosamine(2-) | cytosol | 2.7.7.23 | 1169341.3.3836_5_4.peg | -
UDP-N-acetylglucosamine 2-epimerase | UDP-N-acetyl-alpha-D-glucosamine(2-) <-> UDP-N-acetyl-D-mannosamine | cytosol | 5.1.3.14 | WEA_RS05415 or WEA_RS09665 or WP_000866674.1 or WP_000723250.1 | -
UDP-N-acetyl-D-mannosamine oxidoreductase | H2O + 2 NAD+ + UDP-N-acetyl-D-mannosamine -> 3 H+ + 2 NADH + UDP-N-acetyl-D-mannosaminouronate | cytosol | 1.1.1.336 | WEA_RS05410 or WP_000006614.1 | -
UDP-N-acetyl-D-glucosamine 2-epimerase (Hydrolysis) | H2O + UDP-N-acetyl-alpha-D-glucosamine(2-) <-> N-acetyl-D-mannosamine + H+ + UDP | cytosol | 3.2.1.183, 5.1.3.14, 5.1.3.7 | WEA_RS05415 or WEA_RS09665 or WP_000723250.1 or WP_000866674.1 | -
N-acetylneuraminate synthase | N-acetyl-D-mannosamine + H2O + Phosphoenolpyruvate -> N-acetylneuraminate + phosphate | cytosol | 2.5.1.56, 4.1.3.19 | (WEA_RS09655 or WP_000066003.1) or WP_001001004.1 | -
N-Acetylneuraminate lyase | N-acetylneuraminate -> N-acetyl-D-mannosamine + Pyruvate | cytosol | 4.1.3.3 | (WEA_RS08330 or WP_000224714.1) or (WP_000224714.1 or WEA_RS08330) | -
N-Acetyl-D-Mannosamine Kinase | N-acetyl-D-mannosamine + ATP -> N-acetyl-D-mannosamine 6-phosphate(2-) + ADP + H+ | cytosol | 2.7.1.60 | WEA_RS08345 or WP_000209056.1 | -
N-Acetylneuraminate 9-Phosphate Pyruvate-Lyase (Pyruvate-Phosphorylating) | N-acetyl-D-mannosamine 6-phosphate(2-) + H2O + Phosphoenolpyruvate -> N-Acetylneuraminate 9-phosphate + phosphate | cytosol | 2.5.1.57 | WP_001001004.1 | -
N-acetylmannosamine 6-phosphate epimerase | N-acetyl-D-mannosamine 6-phosphate(2-) <-> N-acetyl-D-glucosamine 6-phosphate(2-) | cytosol | 5.1.3.9 | WEA_RS08340 or WEA_RS02360 or WP_000859648.1 | -
N-Acetylglucosamine-6-Phosphate Deacetylase | N-acetyl-D-glucosamine 6-phosphate(2-) + H2O -> Acetate + D-Glucosamine 6-phosphate | cytosol | 3.5.1.25 | WP_001298321.1 or WP_000271154.1 or WEA_RS21710 | -
N-Acetyl-D-mannosamine 6-phosphate hydrolase | N-acetyl-D-mannosamine + phosphate <-> N-acetyl-D-mannosamine 6-phosphate(2-) + H2O | cytosol | - | WP_001298457.1 | -
CMP Sialic Acid Synthase | N-acetylneuraminate + CTP -> CMP-N-acetyl-beta-neuraminate(2-) + Diphosphate | cytosol | 2.7.7.43 | WEA_RS09660 | -
UDP-N-Acetylglucosamine 4-Epimerase | UDP-N-acetyl-alpha-D-glucosamine(2-) <-> UDP-N-acetyl-D-galactosamine(2-) | cytosol | 5.1.3.7 | WEA_RS21355 or (WP_001265445.1 or WEA_RS21355) | -
UDP-N-acetylglucosamine acyltransferase | (R)-3-Hydroxytetradecanoyl-[acyl-carrier protein] + UDP-N-acetyl-alpha-D-glucosamine(2-) <-> acyl carrier protein + UDP-3-O-(3-hydroxytetradecanoyl)-N-acetylglucosamine | cytosol | 2.3.1.129 | WEA_RS00755 or WP_000565966.1 | -
UDP-N-acetylglucosamine 1-carboxyvinyltransferase (EC 2.5.1.7) | Phosphoenolpyruvate + UDP-N-acetyl-alpha-D-glucosamine(2-) <-> phosphate + UDP-N-acetyl-3-O-(1-carboxyvinyl)-D-glucosamine | cytosol | 2.5.1.7 | WEA_RS08475 or WP_000357259.1 | -

Subsystem: Aminosugar metabolism